A KEGG organism pathway
Organism: Plantactinospora sp. KBS50 (Prokaryotes > Bacteria > Actinomycetota > Plantactinospora)
Genes are placed on KEGG's reference pathway by orthology. The organism may not use every step.

[Reactions]
  4-Hydroxybenzaldehyde => 4-Hydroxybenzoate. 4-Hydroxybenzaldehyde + NAD+ + H2O <=> 4-Hydroxybenzoate + NADH + H+ (R01293, EC 1.2.1.28). Catalysed by benzaldehyde dehydrogenase (NAD): CIK06_13300.
  4-Hydroxyphenylglyoxylate => 4-Hydroxybenzaldehyde. 4-Hydroxyphenylglyoxylate <=> 4-Hydroxybenzaldehyde + CO2 (R02672, EC 4.1.1.7). Catalysed by benzoylformate decarboxylase: CIK06_05380, CIK06_13305.
  alpha-Oxo-benzeneacetic acid => Benzaldehyde. alpha-Oxo-benzeneacetic acid <=> Benzaldehyde + CO2 (R01764, EC 4.1.1.7). Catalysed by benzoylformate decarboxylase: CIK06_05380, CIK06_13305.
  Benzaldehyde => Benzoate. Benzaldehyde + NAD+ + H2O <=> Benzoate + NADH + H+ (R01419, EC 1.2.1.28). Catalysed by benzaldehyde dehydrogenase (NAD): CIK06_13300.
  Phenol => 4-Hydroxybenzoate. 4-Hydroxybenzoate <=> Phenol + CO2 (R01238, EC 4.1.1.61). Catalysed by flavin prenyltransferase: CIK06_01840.
  Crotonoyl-CoA => (S)-3-Hydroxybutanoyl-CoA. (S)-3-Hydroxybutanoyl-CoA <=> Crotonoyl-CoA + H2O (R03026, EC 4.2.1.17). Catalysed by enoyl-CoA hydratase: CIK06_06565.
  Benzamide => Benzoate. Benzamide + H2O <=> Benzoate + Ammonia (R05590, EC 3.5.1.4). Catalysed by amidase: CIK06_05050, CIK06_13250.

The pathway described above: Aminobenzoate degradation - Plantactinospora sp. KBS50
KEGG pathway plk00627
Class: Metabolism > Xenobiotics biodegradation and metabolism
